Pathway: Biosynthesis of secondary metabolites - Agrobacterium leguminum (part 1 of 3)
KEGG pathway aleg01110
Organism: Agrobacterium leguminum (Prokaryotes > Bacteria > Alphaproteobacteria > Agrobacterium)
Genes are placed on KEGG's reference pathway by orthology. The organism may not use every step.
Class: Pathway map

Valine/isoleucine biosynthesis, pyruvate => valine / 2-oxobutanoate => isoleucine (module M00019, complete in this genome):
(1) Pyruvate <=> (S)-2-Acetolactate. (S)-2-Acetolactate + CO2 <=> 2 Pyruvate (R00226, EC 2.2.1.6). Catalysed by acetolactate synthase I/II/III large subunit: CFBP4996_08445, CFBP4996_08965, CFBP4996_11180, CFBP4996_22240, CFBP4996_28085; acetolactate synthase I/III small subunit: ilvN (CFBP4996_08440).
(2) (S)-2-Acetolactate <=> 3-Hydroxy-3-methyl-2-oxobutanoic acid (R05071, EC 1.1.1.86). Catalysed by ketol-acid reductoisomerase: ilvC (CFBP4996_08345).
(3) 3-Hydroxy-3-methyl-2-oxobutanoic acid <=> (R)-2,3-Dihydroxy-3-methylbutanoate. (R)-2,3-Dihydroxy-3-methylbutanoate + NADP+ <=> 3-Hydroxy-3-methyl-2-oxobutanoic acid + NADPH + H+ (R04440, EC 1.1.1.86). Catalysed by ketol-acid reductoisomerase: ilvC.
- Alternative to steps 2-3: (S)-2-Acetolactate => (R)-2,3-Dihydroxy-3-methylbutanoate. (R)-2,3-Dihydroxy-3-methylbutanoate + NADP+ <=> (S)-2-Acetolactate + NADPH + H+ (R04439, EC 1.1.1.86). Catalysed by ketol-acid reductoisomerase: ilvC.
(4) (R)-2,3-Dihydroxy-3-methylbutanoate <=> 3-Methyl-2-oxobutanoic acid. (R)-2,3-Dihydroxy-3-methylbutanoate <=> 3-Methyl-2-oxobutanoic acid + H2O (R04441, EC 4.2.1.9). Catalysed by dihydroxy-acid dehydratase: ilvD (CFBP4996_07900).
(5) 3-Methyl-2-oxobutanoic acid <=> L-Valine. L-Valine + 2-Oxoglutarate <=> 3-Methyl-2-oxobutanoic acid + L-Glutamate (R01214, EC 2.6.1.42). Catalysed by branched-chain amino acid aminotransferase: CFBP4996_02700, CFBP4996_27650.
(6) New starting compound: 2-Oxobutanoate <=> (S)-2-Aceto-2-hydroxybutanoate. Pyruvate + 2-Oxobutanoate <=> (S)-2-Aceto-2-hydroxybutanoate + CO2 (R08648, EC 2.2.1.6). Catalysed by acetolactate synthase I/II/III large subunit: CFBP4996_08445, CFBP4996_08965, CFBP4996_11180, CFBP4996_22240, CFBP4996_28085; acetolactate synthase I/III small subunit: ilvN.
(7) (S)-2-Aceto-2-hydroxybutanoate <=> (R)-3-Hydroxy-3-methyl-2-oxopentanoate (R05069, EC 1.1.1.86). Catalysed by ketol-acid reductoisomerase: ilvC.
(8) (R)-3-Hydroxy-3-methyl-2-oxopentanoate <=> (R)-2,3-Dihydroxy-3-methylpentanoate. (R)-2,3-Dihydroxy-3-methylpentanoate + NADP+ <=> (R)-3-Hydroxy-3-methyl-2-oxopentanoate + NADPH + H+ (R05068, EC 1.1.1.86). Catalysed by ketol-acid reductoisomerase: ilvC.
(9) (R)-2,3-Dihydroxy-3-methylpentanoate <=> (S)-3-Methyl-2-oxopentanoic acid. (R)-2,3-Dihydroxy-3-methylpentanoate <=> (S)-3-Methyl-2-oxopentanoic acid + H2O (R05070, EC 4.2.1.9). Catalysed by dihydroxy-acid dehydratase: ilvD.
(10) (S)-3-Methyl-2-oxopentanoic acid <=> L-Isoleucine. L-Isoleucine + 2-Oxoglutarate <=> (S)-3-Methyl-2-oxopentanoic acid + L-Glutamate (R02199, EC 2.6.1.42). Catalysed by branched-chain amino acid aminotransferase: CFBP4996_02700, CFBP4996_27650.

Histidine biosynthesis, PRPP => histidine (module M00026, complete in this genome):
(1) 5-Phospho-alpha-D-ribose 1-diphosphate <=> 1-(5-Phospho-D-ribosyl)-ATP. 1-(5-Phospho-D-ribosyl)-ATP + Diphosphate <=> ATP + 5-Phospho-alpha-D-ribose 1-diphosphate (R01071, EC 2.4.2.17). Catalysed by ATP phosphoribosyltransferase: hisG (CFBP4996_01715); ATP phosphoribosyltransferase regulatory subunit: CFBP4996_01710.
(2) 1-(5-Phospho-D-ribosyl)-ATP <=> Phosphoribosyl-AMP. 1-(5-Phospho-D-ribosyl)-ATP + H2O <=> Phosphoribosyl-AMP + Diphosphate (R04035, EC 3.6.1.31). Catalysed by phosphoribosyl-ATP pyrophosphohydrolase: CFBP4996_13180.
(3) Phosphoribosyl-AMP <=> 5-(5-Phospho-D-ribosylaminoformimino)-1-(5-phosphoribosyl)-imidazole-4-carboxamide. Phosphoribosyl-AMP + H2O <=> 5-(5-Phospho-D-ribosylaminoformimino)-1-(5-phosphoribosyl)-imidazole-4-carboxamide (R04037, EC 3.5.4.19). Catalysed by phosphoribosyl-AMP cyclohydrolase: hisI (CFBP4996_07085).
(4) 5-(5-Phospho-D-ribosylaminoformimino)-1-(5-phosphoribosyl)-imidazole-4-carboxamide <=> N-(5'-Phospho-D-1'-ribulosylformimino)-5-amino-1-(5''-phospho-D-ribosyl)-4-imidazolecarboxamide (R04640, EC 5.3.1.16). Catalysed by phosphoribosylformimino-5-aminoimidazole carboxamide ribotide isomerase: hisA (CFBP4996_13190).
(5) N-(5'-Phospho-D-1'-ribulosylformimino)-5-amino-1-(5''-phospho-D-ribosyl)-4-imidazolecarboxamide <=> D-erythro-1-(Imidazol-4-yl)glycerol 3-phosphate. N-(5'-Phospho-D-1'-ribulosylformimino)-5-amino-1-(5''-phospho-D-ribosyl)-4-imidazolecarboxamide + L-Glutamine <=> D-erythro-1-(Imidazol-4-yl)glycerol 3-phosphate + 1-(5'-Phosphoribosyl)-5-amino-4-imidazolecarboxamide + L-Glutamate (R04558, EC 4.3.2.10). Catalysed by imidazole glycerol-phosphate synthase subunit HisF: hisF (CFBP4996_13185); imidazole glycerol-phosphate synthase subunit HisH: hisH (CFBP4996_13195).
(6) D-erythro-1-(Imidazol-4-yl)glycerol 3-phosphate <=> 3-(Imidazol-4-yl)-2-oxopropyl phosphate. D-erythro-1-(Imidazol-4-yl)glycerol 3-phosphate <=> 3-(Imidazol-4-yl)-2-oxopropyl phosphate + H2O (R03457, EC 4.2.1.19). Catalysed by imidazoleglycerol-phosphate dehydratase: hisB (CFBP4996_13205).
(7) 3-(Imidazol-4-yl)-2-oxopropyl phosphate <=> L-Histidinol phosphate. L-Histidinol phosphate + 2-Oxoglutarate <=> 3-(Imidazol-4-yl)-2-oxopropyl phosphate + L-Glutamate (R03243, EC 2.6.1.9). Catalysed by histidinol-phosphate aminotransferase: CFBP4996_03435, hisC (CFBP4996_17645).
(8) L-Histidinol phosphate <=> L-Histidinol. L-Histidinol phosphate + H2O <=> L-Histidinol + Orthophosphate (R03013, EC 3.1.3.15). Catalysed by histidinol-phosphatase: hisN (CFBP4996_19885).
(9) L-Histidinol <=> L-Histidinal. L-Histidinol + NAD+ <=> L-Histidinal + NADH + H+ (R03012, EC 1.1.1.23). Catalysed by histidinol dehydrogenase: hisD (CFBP4996_00855).
(10) L-Histidinal <=> L-Histidine. L-Histidinal + H2O + NAD+ <=> L-Histidine + NADH + H+ (R01163, EC 1.1.1.23). Catalysed by histidinol dehydrogenase: hisD.

Shikimate pathway, phosphoenolpyruvate + erythrose-4P => chorismate (module M00022, complete in this genome):
(1) Phosphoenolpyruvate + D-Erythrose 4-phosphate <=> 2-Dehydro-3-deoxy-D-arabino-heptonate 7-phosphate. Phosphoenolpyruvate + D-Erythrose 4-phosphate + H2O <=> 2-Dehydro-3-deoxy-D-arabino-heptonate 7-phosphate + Orthophosphate (R01826, EC 2.5.1.54). Catalysed by 3-deoxy-7-phosphoheptulonate synthase: CFBP4996_06375.
(2) 2-Dehydro-3-deoxy-D-arabino-heptonate 7-phosphate <=> 3-Dehydroquinate. 2-Dehydro-3-deoxy-D-arabino-heptonate 7-phosphate <=> 3-Dehydroquinate + Orthophosphate (R03083, EC 4.2.3.4). Catalysed by 3-dehydroquinate synthase: aroB (CFBP4996_17710).
(3) 3-Dehydroquinate <=> 3-Dehydroshikimate. 3-Dehydroquinate <=> 3-Dehydroshikimate + H2O (R03084, EC 4.2.1.10). Catalysed by 3-dehydroquinate dehydratase II: aroQ (CFBP4996_05035), aroQ (CFBP4996_24000), CFBP4996_28750, CFBP4996_28955.
(4) 3-Dehydroshikimate <=> Shikimate. Shikimate + NADP+ <=> 3-Dehydroshikimate + NADPH + H+ (R02413, EC 1.1.1.25). Catalysed by shikimate dehydrogenase: CFBP4996_13005.
(5) Shikimate <=> Shikimate 3-phosphate. ATP + Shikimate <=> ADP + Shikimate 3-phosphate (R02412, EC 2.7.1.71). Catalysed by shikimate kinase: CFBP4996_17715.
(6) Shikimate 3-phosphate <=> 5-O-(1-Carboxyvinyl)-3-phosphoshikimate. Phosphoenolpyruvate + Shikimate 3-phosphate <=> Orthophosphate + 5-O-(1-Carboxyvinyl)-3-phosphoshikimate (R03460, EC 2.5.1.19). Catalysed by 3-phosphoshikimate 1-carboxyvinyltransferase: aroA (CFBP4996_01505).
(7) 5-O-(1-Carboxyvinyl)-3-phosphoshikimate <=> Chorismate. 5-O-(1-Carboxyvinyl)-3-phosphoshikimate <=> Chorismate + Orthophosphate (R01714, EC 4.2.3.5). Catalysed by chorismate synthase: aroC (CFBP4996_02085).

Tryptophan biosynthesis, chorismate => tryptophan (module M00023, complete in this genome):
(1) Chorismate <=> Anthranilate. Chorismate + Ammonia <=> Anthranilate + Pyruvate + H2O (R00985, EC 4.1.3.27). Catalysed by anthranilate synthase: CFBP4996_09820. Alternatively: Chorismate + L-Glutamine <=> Anthranilate + Pyruvate + L-Glutamate (R00986, EC 4.1.3.27). Catalysed by anthranilate synthase: CFBP4996_09820.
(2) Anthranilate <=> N-(5-Phospho-D-ribosyl)anthranilate. N-(5-Phospho-D-ribosyl)anthranilate + Diphosphate <=> Anthranilate + 5-Phospho-alpha-D-ribose 1-diphosphate (R01073, EC 2.4.2.18). Catalysed by anthranilate phosphoribosyltransferase: trpD (CFBP4996_06780).
(3) N-(5-Phospho-D-ribosyl)anthranilate <=> 1-(2-Carboxyphenylamino)-1-deoxy-D-ribulose 5-phosphate (R03509, EC 5.3.1.24). Catalysed by phosphoribosylanthranilate isomerase: CFBP4996_13075.
(4) 1-(2-Carboxyphenylamino)-1-deoxy-D-ribulose 5-phosphate <=> Indoleglycerol phosphate. 1-(2-Carboxyphenylamino)-1-deoxy-D-ribulose 5-phosphate <=> Indoleglycerol phosphate + CO2 + H2O (R03508, EC 4.1.1.48). Catalysed by indole-3-glycerol phosphate synthase: trpC (CFBP4996_06785).
(5) Indoleglycerol phosphate <=> L-Tryptophan. L-Serine + Indoleglycerol phosphate <=> L-Tryptophan + D-Glyceraldehyde 3-phosphate + H2O (R02722, EC 4.2.1.20). Catalysed by tryptophan synthase alpha chain: trpA (CFBP4996_13085); tryptophan synthase beta chain: trpB (CFBP4996_13080).

Glyoxylate cycle (module M00012, complete in this genome):
(1) Acetyl-CoA + Oxaloacetate <=> Citrate. Citrate + CoA <=> Acetyl-CoA + H2O + Oxaloacetate (R00351, EC 2.3.3.1). Catalysed by citrate synthase: gltA (CFBP4996_05330), CFBP4996_29400, CFBP4996_29405.
(2) Citrate <=> cis-Aconitate. Citrate <=> cis-Aconitate + H2O (R01325, EC 4.2.1.3). Catalysed by aconitate hydratase: acnA (CFBP4996_12245); aconitate hydratase 2 / 2-methylisocitrate dehydratase: CFBP4996_24995.
(3) cis-Aconitate <=> Isocitrate. Isocitrate <=> cis-Aconitate + H2O (R01900, EC 4.2.1.3). Catalysed by aconitate hydratase: acnA; aconitate hydratase 2 / 2-methylisocitrate dehydratase: CFBP4996_24995.
(4) Isocitrate <=> Glyoxylate. Isocitrate <=> Succinate + Glyoxylate (R00479, EC 4.1.3.1). Catalysed by isocitrate/methylisocitrate lyase: aceA (CFBP4996_01210).
(5) Acetyl-CoA + Glyoxylate <=> (S)-Malate. (S)-Malate + CoA <=> Acetyl-CoA + H2O + Glyoxylate (R00472, EC 2.3.3.9). Catalysed by malate synthase: CFBP4996_13225.
(6) (S)-Malate <=> Oxaloacetate. (S)-Malate + NAD+ <=> Oxaloacetate + NADH + H+ (R00342, EC 1.1.1.37). Catalysed by malate dehydrogenase: mdh (CFBP4996_12005).

Threonine biosynthesis, aspartate => homoserine => threonine (module M00018, complete in this genome):
(1) L-Aspartate <=> 4-Phospho-L-aspartate. ATP + L-Aspartate <=> ADP + 4-Phospho-L-aspartate (R00480, EC 2.7.2.4). Catalysed by aspartate kinase: CFBP4996_21935.
(2) 4-Phospho-L-aspartate <=> L-Aspartate 4-semialdehyde. L-Aspartate 4-semialdehyde + Orthophosphate + NADP+ <=> 4-Phospho-L-aspartate + NADPH + H+ (R02291, EC 1.2.1.11). Catalysed by aspartate-semialdehyde dehydrogenase: CFBP4996_10830.
(3) L-Aspartate 4-semialdehyde <=> L-Homoserine. L-Homoserine + NAD+ <=> L-Aspartate 4-semialdehyde + NADH + H+ (R01773, EC 1.1.1.3). Catalysed by homoserine dehydrogenase: CFBP4996_06270. Alternatively: L-Homoserine + NADP+ <=> L-Aspartate 4-semialdehyde + NADPH + H+ (R01775, EC 1.1.1.3). Catalysed by homoserine dehydrogenase: CFBP4996_06270.
(4) L-Homoserine <=> O-Phospho-L-homoserine. ATP + L-Homoserine <=> ADP + O-Phospho-L-homoserine (R01771, EC 2.7.1.39). Catalysed by homoserine kinase type II: CFBP4996_02210.
(5) O-Phospho-L-homoserine <=> L-Threonine. O-Phospho-L-homoserine + H2O <=> L-Threonine + Orthophosphate (R01466, EC 4.2.3.1). Catalysed by threonine synthase: thrC (CFBP4996_02265).

Leucine biosynthesis, 2-oxoisovalerate => 2-oxoisocaproate (module M00432, complete in this genome):
(1) 3-Methyl-2-oxobutanoic acid + Acetyl-CoA <=> alpha-Isopropylmalate. alpha-Isopropylmalate + CoA <=> Acetyl-CoA + 3-Methyl-2-oxobutanoic acid + H2O (R01213, EC 2.3.3.13). Catalysed by 2-isopropylmalate synthase: leuA (CFBP4996_09680).
(2) alpha-Isopropylmalate <=> (2R,3S)-3-Isopropylmalate. alpha-Isopropylmalate <=> 2-Isopropylmaleate + H2O (R03968, EC 4.2.1.33). Catalysed by 3-isopropylmalate/(R)-2-methylmalate dehydratase large subunit: leuC (CFBP4996_12365); 3-isopropylmalate/(R)-2-methylmalate dehydratase small subunit: leuD (CFBP4996_12770). Then: (2R,3S)-3-Isopropylmalate <=> 2-Isopropylmaleate + H2O (R04001, EC 4.2.1.33). Catalysed by 3-isopropylmalate/(R)-2-methylmalate dehydratase large subunit: leuC; 3-isopropylmalate/(R)-2-methylmalate dehydratase small subunit: leuD.
(3) (2R,3S)-3-Isopropylmalate => 4-Methyl-2-oxopentanoate. (2R,3S)-3-Isopropylmalate + NAD+ <=> (2S)-2-Isopropyl-3-oxosuccinate + NADH + H+ (R04426, EC 1.1.1.85). Catalysed by 3-isopropylmalate dehydrogenase: leuB (CFBP4996_12775). Then: 4-Methyl-2-oxopentanoate + CO2 <=> (2S)-2-Isopropyl-3-oxosuccinate (R01652). Non-enzymatic.

Cysteine biosynthesis, serine => cysteine (module M00021, complete in this genome):
(1) L-Serine <=> O-Acetyl-L-serine. L-Serine + Acetyl-CoA <=> O-Acetyl-L-serine + CoA (R00586, EC 2.3.1.30). Catalysed by serine O-acetyltransferase: cysE (CFBP4996_06200).
(2) O-Acetyl-L-serine + Hydrogen sulfide <=> L-Cysteine. O-Acetyl-L-serine + Hydrogen sulfide <=> L-Cysteine + Acetate (R00897, EC 2.5.1.47). Catalysed by cysteine synthase: CFBP4996_04425, cysK (CFBP4996_14480).

Riboflavin biosynthesis, plants and bacteria, GTP => riboflavin/FMN/FAD (module M00125, partly present):
(1) GTP <=> 2,5-Diamino-6-(5-phospho-D-ribosylamino)pyrimidin-4(3H)-one. GTP + 4 H2O <=> Formate + 2,5-Diamino-6-(5-phospho-D-ribosylamino)pyrimidin-4(3H)-one + 2 Orthophosphate (R00425, EC 3.5.4.25). Catalysed by 3,4-dihydroxy 2-butanone 4-phosphate synthase / GTP cyclohydrolase II: ribB (CFBP4996_02080).
(2) 2,5-Diamino-6-(5-phospho-D-ribosylamino)pyrimidin-4(3H)-one <=> 5-Amino-6-(5'-phosphoribosylamino)uracil. 2,5-Diamino-6-(5-phospho-D-ribosylamino)pyrimidin-4(3H)-one + H2O <=> 5-Amino-6-(5'-phosphoribosylamino)uracil + Ammonia (R03459, EC 3.5.4.26). Catalysed by diaminohydroxyphosphoribosylaminopyrimidine deaminase / 5-amino-6-(5-phosphoribosylamino)uracil reductase: ribD (CFBP4996_04230).
(3) 5-Amino-6-(5'-phosphoribosylamino)uracil <=> 5-Amino-6-(5'-phospho-D-ribitylamino)uracil. 5-Amino-6-(5'-phospho-D-ribitylamino)uracil + NADP+ <=> 5-Amino-6-(5'-phosphoribosylamino)uracil + NADPH + H+ (R03458, EC 1.1.1.193). Catalysed by diaminohydroxyphosphoribosylaminopyrimidine deaminase / 5-amino-6-(5-phosphoribosylamino)uracil reductase: ribD.
(4) 5-Amino-6-(5'-phospho-D-ribitylamino)uracil <=> 5-Amino-6-(1-D-ribitylamino)uracil. Reaction R07280. No gene is listed for this step.
(5) New starting compound: D-Ribulose 5-phosphate <=> L-3,4-Dihydroxybutan-2-one 4-phosphate. D-Ribulose 5-phosphate <=> L-3,4-Dihydroxybutan-2-one 4-phosphate + Formate (R07281, EC 4.1.99.12). Catalysed by 3,4-dihydroxy 2-butanone 4-phosphate synthase: ribB (CFBP4996_07785); 3,4-dihydroxy 2-butanone 4-phosphate synthase / GTP cyclohydrolase II: ribB.
(6) 5-Amino-6-(1-D-ribitylamino)uracil + L-3,4-Dihydroxybutan-2-one 4-phosphate <=> 6,7-Dimethyl-8-(D-ribityl)lumazine. 5-Amino-6-(1-D-ribitylamino)uracil + L-3,4-Dihydroxybutan-2-one 4-phosphate <=> 6,7-Dimethyl-8-(D-ribityl)lumazine + 2 H2O + Orthophosphate (R04457, EC 2.5.1.78). Catalysed by 6,7-dimethyl-8-ribityllumazine synthase: CFBP4996_04245.
(7) 6,7-Dimethyl-8-(D-ribityl)lumazine <=> Riboflavin. 2 6,7-Dimethyl-8-(D-ribityl)lumazine <=> Riboflavin + 5-Amino-6-(1-D-ribitylamino)uracil (R00066, EC 2.5.1.9). Catalysed by riboflavin synthase: CFBP4996_04235.
(8) Riboflavin <=> FMN. ATP + Riboflavin <=> ADP + FMN (R00549, EC 2.7.1.26). Catalysed by riboflavin kinase / FMN adenylyltransferase: CFBP4996_01750.
(9) FMN <=> FAD. ATP + FMN <=> Diphosphate + FAD (R00161, EC 2.7.7.2). Catalysed by riboflavin kinase / FMN adenylyltransferase: CFBP4996_01750.

Heme biosynthesis, plants and bacteria, glutamate => heme (module M00121, partly present):
(1) L-Glutamate <=> L-Glutamyl-tRNA(Glu). tRNA(Glu) + L-Glutamate + ATP <=> L-Glutamyl-tRNA(Glu) + Diphosphate + AMP (R05578, EC 6.1.1.17). Catalysed by glutamyl-tRNA synthetase: gltX (CFBP4996_23710).
(2) L-Glutamyl-tRNA(Glu) <=> (S)-4-Amino-5-oxopentanoate. Reaction R04109. No gene is listed for this step.
(3) (S)-4-Amino-5-oxopentanoate <=> 5-Aminolevulinate. Reaction R02272. No gene is listed for this step.
(4) 5-Aminolevulinate <=> Porphobilinogen. 2 5-Aminolevulinate <=> Porphobilinogen + 2 H2O (R00036, EC 4.2.1.24). Catalysed by porphobilinogen synthase: hemB (CFBP4996_04200).
(5) Porphobilinogen <=> Hydroxymethylbilane. 4 Porphobilinogen + H2O <=> Hydroxymethylbilane + 4 Ammonia (R00084, EC 2.5.1.61). Catalysed by hydroxymethylbilane synthase: hemC (CFBP4996_12075).
(6) Hydroxymethylbilane <=> Uroporphyrinogen III. Hydroxymethylbilane <=> Uroporphyrinogen III + H2O (R03165, EC 4.2.1.75). Catalysed by uroporphyrinogen-III synthase: CFBP4996_12080.
(7) Uroporphyrinogen III <=> Coproporphyrinogen III. Uroporphyrinogen III <=> Coproporphyrinogen III + 4 CO2 (R03197, EC 4.1.1.37). Catalysed by uroporphyrinogen decarboxylase: hemE (CFBP4996_12990).
(8) Coproporphyrinogen III <=> Protoporphyrinogen IX. Coproporphyrinogen III + Oxygen <=> Protoporphyrinogen IX + 2 CO2 + 2 H2O (R03220, EC 1.3.3.3). Catalysed by coproporphyrinogen III oxidase: hemF (CFBP4996_09585). Alternatively: Coproporphyrinogen III + 2 S-Adenosyl-L-methionine <=> Protoporphyrinogen IX + 2 CO2 + 2 L-Methionine + 2 5'-Deoxyadenosine (R06895, EC 1.3.98.3). Catalysed by oxygen-independent coproporphyrinogen III oxidase: hemN (CFBP4996_06325).
(9) Protoporphyrinogen IX => Protoporphyrin. Protoporphyrinogen IX + 3 Acceptor <=> Protoporphyrin + 3 Reduced acceptor (R12605, EC 1.3.99.-). Catalysed by protoporphyrinogen IX oxidase: hemJ (CFBP4996_12985).
(10) Protoporphyrin <=> Heme. Protoporphyrin + Fe2+ <=> Heme + 2 H+ (R00310, EC 4.98.1.1). Catalysed by protoporphyrin/coproporphyrin ferrochelatase: hemH (CFBP4996_18770).

C5 isoprenoid biosynthesis, non-mevalonate pathway (module M00096, partly present):
(1) D-Glyceraldehyde 3-phosphate + Pyruvate <=> 1-Deoxy-D-xylulose 5-phosphate. Pyruvate + D-Glyceraldehyde 3-phosphate <=> 1-Deoxy-D-xylulose 5-phosphate + CO2 (R05636, EC 2.2.1.7). Catalysed by 1-deoxy-D-xylulose-5-phosphate synthase: dxs (CFBP4996_02040).
(2) 1-Deoxy-D-xylulose 5-phosphate <=> 2-C-Methyl-D-erythritol 4-phosphate. 2-C-Methyl-D-erythritol 4-phosphate + NADP+ <=> 1-Deoxy-D-xylulose 5-phosphate + NADPH + H+ (R05688, EC 1.1.1.267). Catalysed by 1-deoxy-D-xylulose-5-phosphate reductoisomerase: dxr (CFBP4996_11875).
(3) 2-C-Methyl-D-erythritol 4-phosphate <=> 4-(Cytidine 5'-diphospho)-2-C-methyl-D-erythritol. 2-C-Methyl-D-erythritol 4-phosphate + CTP <=> 4-(Cytidine 5'-diphospho)-2-C-methyl-D-erythritol + Diphosphate (R05633, EC 2.7.7.60). Catalysed by 2-C-methyl-D-erythritol 4-phosphate cytidylyltransferase / 2-C-methyl-D-erythritol 2,4-cyclodiphosphate synthase: CFBP4996_05490.
(4) 4-(Cytidine 5'-diphospho)-2-C-methyl-D-erythritol <=> 2-Phospho-4-(cytidine 5'-diphospho)-2-C-methyl-D-erythritol. 4-(Cytidine 5'-diphospho)-2-C-methyl-D-erythritol + ATP <=> 2-Phospho-4-(cytidine 5'-diphospho)-2-C-methyl-D-erythritol + ADP (R05634, EC 2.7.1.148). Catalysed by 4-diphosphocytidyl-2-C-methyl-D-erythritol kinase: CFBP4996_01445.
(5) 2-Phospho-4-(cytidine 5'-diphospho)-2-C-methyl-D-erythritol <=> 2-C-Methyl-D-erythritol 2,4-cyclodiphosphate. 2-Phospho-4-(cytidine 5'-diphospho)-2-C-methyl-D-erythritol <=> 2-C-Methyl-D-erythritol 2,4-cyclodiphosphate + CMP (R05637, EC 4.6.1.12). Catalysed by 2-C-methyl-D-erythritol 4-phosphate cytidylyltransferase / 2-C-methyl-D-erythritol 2,4-cyclodiphosphate synthase: CFBP4996_05490.
(6) 2-C-Methyl-D-erythritol 2,4-cyclodiphosphate <=> 1-Hydroxy-2-methyl-2-butenyl 4-diphosphate. 2-C-Methyl-D-erythritol 2,4-cyclodiphosphate + 2 Reduced ferredoxin <=> 1-Hydroxy-2-methyl-2-butenyl 4-diphosphate + H2O + 2 Oxidized ferredoxin (R08689, EC 1.17.7.1). Catalysed by (E)-4-hydroxy-3-methylbut-2-enyl-diphosphate synthase: ispG (CFBP4996_12440). Alternatively: 1-Hydroxy-2-methyl-2-butenyl 4-diphosphate + H2O + Oxidized flavodoxin <=> 2-C-Methyl-D-erythritol 2,4-cyclodiphosphate + Reduced flavodoxin (R10859, EC 1.17.7.3). Catalysed by (E)-4-hydroxy-3-methylbut-2-enyl-diphosphate synthase: ispG.
(7) 1-Hydroxy-2-methyl-2-butenyl 4-diphosphate <=> Isopentenyl diphosphate. 1-Hydroxy-2-methyl-2-butenyl 4-diphosphate + 2 Reduced ferredoxin + 2 H+ <=> Isopentenyl diphosphate + 2 Oxidized ferredoxin + H2O (R05884, EC 1.17.7.4). Catalysed by 4-hydroxy-3-methylbut-2-en-1-yl diphosphate reductase: ispH (CFBP4996_02205).
(8) Isopentenyl diphosphate <=> Dimethylallyl diphosphate. Reaction R01123. No gene is listed for this step.

Lysine biosynthesis, DAP aminotransferase pathway, aspartate => lysine (module M00527, partly present):
(1) L-Aspartate <=> 4-Phospho-L-aspartate. Reaction R00480 (CFBP4996_21935), as in step 1 of module M00018.
(2) 4-Phospho-L-aspartate <=> L-Aspartate 4-semialdehyde. Reaction R02291 (CFBP4996_10830), as in step 2 of module M00018.
(3) L-Aspartate 4-semialdehyde <=> (2S,4S)-4-Hydroxy-2,3,4,5-tetrahydrodipicolinate. L-Aspartate 4-semialdehyde + Pyruvate <=> (2S,4S)-4-Hydroxy-2,3,4,5-tetrahydrodipicolinate + H2O (R10147, EC 4.3.3.7). Catalysed by 4-hydroxy-tetrahydrodipicolinate synthase: CFBP4996_01255, CFBP4996_02835, dapA (CFBP4996_03500), CFBP4996_10885, CFBP4996_19120, CFBP4996_19540, CFBP4996_20610, CFBP4996_22485, CFBP4996_22730, CFBP4996_24840.
(4) (2S,4S)-4-Hydroxy-2,3,4,5-tetrahydrodipicolinate <=> 2,3,4,5-Tetrahydrodipicolinate. 2,3,4,5-Tetrahydrodipicolinate + NAD+ + H2O <=> (2S,4S)-4-Hydroxy-2,3,4,5-tetrahydrodipicolinate + NADH + H+ (R04198, EC 1.17.1.8). Catalysed by 4-hydroxy-tetrahydrodipicolinate reductase: dapB (CFBP4996_13855). Alternatively: 2,3,4,5-Tetrahydrodipicolinate + NADP+ + H2O <=> (2S,4S)-4-Hydroxy-2,3,4,5-tetrahydrodipicolinate + NADPH + H+ (R04199, EC 1.17.1.8). Catalysed by 4-hydroxy-tetrahydrodipicolinate reductase: dapB.
(5) 2,3,4,5-Tetrahydrodipicolinate <=> LL-2,6-Diaminoheptanedioate. Reaction R07613. No gene is listed for this step.
(6) LL-2,6-Diaminoheptanedioate <=> meso-2,6-Diaminoheptanedioate (R02735, EC 5.1.1.7). Catalysed by diaminopimelate epimerase: dapF (CFBP4996_12300).
(7) meso-2,6-Diaminoheptanedioate <=> L-Lysine. meso-2,6-Diaminoheptanedioate <=> L-Lysine + CO2 (R00451, EC 4.1.1.20). Catalysed by diaminopimelate decarboxylase: CFBP4996_06725, lysA (CFBP4996_17585), lysA (CFBP4996_28090).

Ubiquinone biosynthesis, prokaryotes, chorismate (+ polyprenyl-PP) => ubiquinol (module M00117, partly present):
(1) Chorismate <=> 4-Hydroxybenzoate. Reaction R01302. No gene is listed for this step.
(2) 4-Hydroxybenzoate + all-trans-Polyprenyl diphosphate <=> 4-Hydroxy-3-polyprenylbenzoate. all-trans-Polyprenyl diphosphate + 4-Hydroxybenzoate <=> 4-Hydroxy-3-polyprenylbenzoate + Diphosphate (R05000, EC 2.5.1.39). Catalysed by 4-hydroxybenzoate polyprenyltransferase: ubiA (CFBP4996_01555).
(3) 4-Hydroxy-3-polyprenylbenzoate <=> 2-Polyprenylphenol. 2-Polyprenylphenol + CO2 <=> 4-Hydroxy-3-polyprenylbenzoate (R04985, EC 4.1.1.98). Catalysed by 4-hydroxy-3-polyprenylbenzoate decarboxylase: CFBP4996_23245; flavin prenyltransferase: CFBP4996_23240.
(4) 2-Polyprenylphenol <=> 2-Polyprenyl-6-hydroxyphenol. Reaction R08768. No gene is listed for this step.
(5) 2-Polyprenyl-6-hydroxyphenol <=> 2-Polyprenyl-6-methoxyphenol. 2-Polyprenyl-6-hydroxyphenol + S-Adenosyl-L-methionine <=> 2-Polyprenyl-6-methoxyphenol + S-Adenosyl-L-homocysteine (R08769, EC 2.1.1.222). Catalysed by 2-polyprenyl-6-hydroxyphenyl methylase / 3-demethylubiquinone-9 3-methyltransferase: ubiG (CFBP4996_17160).
(6) 2-Polyprenyl-6-methoxyphenol <=> 2-Methoxy-6-all-trans-polyprenyl-1,4-benzoquinol. 2-Polyprenyl-6-methoxyphenol + Oxygen <=> 2-Methoxy-6-all-trans-polyprenyl-1,4-benzoquinol + H2O (R12658, EC 1.14.13.-). Catalysed by 2-octaprenyl-6-methoxyphenol hydroxylase: CFBP4996_07305, CFBP4996_12590.
(7) 2-Methoxy-6-all-trans-polyprenyl-1,4-benzoquinol <=> 5-Methoxy-2-methyl-3-(all-trans-polyprenyl)benzene-1,4-diol. S-Adenosyl-L-methionine + 2-Methoxy-6-all-trans-polyprenyl-1,4-benzoquinol <=> S-Adenosyl-L-homocysteine + 5-Methoxy-2-methyl-3-(all-trans-polyprenyl)benzene-1,4-diol (R09737, EC 2.1.1.201). Catalysed by demethylmenaquinone methyltransferase / 2-methoxy-6-polyprenyl-1,4-benzoquinol methylase: ubiE (CFBP4996_14520).
(8) 5-Methoxy-2-methyl-3-(all-trans-polyprenyl)benzene-1,4-diol <=> 3-Demethylubiquinol. 5-Methoxy-2-methyl-3-(all-trans-polyprenyl)benzene-1,4-diol + Reduced acceptor + Oxygen <=> 3-Demethylubiquinol + Acceptor + H2O (R12067, EC 1.14.99.60). Catalysed by 3-demethoxyubiquinol 3-hydroxylase: CFBP4996_02355.
(9) 3-Demethylubiquinol <=> Ubiquinol. S-Adenosyl-L-methionine + 3-Demethylubiquinol <=> S-Adenosyl-L-homocysteine + Ubiquinol (R12657, EC 2.1.1.64). Catalysed by 2-polyprenyl-6-hydroxyphenyl methylase / 3-demethylubiquinone-9 3-methyltransferase: ubiG.

Ubiquinone biosynthesis, O2-independent, prokaryotes, chorismate (+ polyprenyl-PP) => ubiquinol (module M00989, partly present):
(1) Chorismate <=> 4-Hydroxybenzoate. Reaction R01302. No gene is listed for this step.
(2) 4-Hydroxybenzoate + all-trans-Polyprenyl diphosphate <=> 4-Hydroxy-3-polyprenylbenzoate. Reaction R05000 (ubiA), as in step 2 of module M00117.
(3) 4-Hydroxy-3-polyprenylbenzoate <=> 2-Polyprenylphenol. Reaction R04985 (CFBP4996_23245, CFBP4996_23240), as in step 3 of module M00117.
(4) 2-Polyprenylphenol <=> 2-Polyprenyl-6-hydroxyphenol. 2-Polyprenylphenol + Prephenate + Acceptor <=> 2-Polyprenyl-6-hydroxyphenol + Phenylpyruvate + CO2 + Reduced acceptor (R13439, EC 1.97.1.15). Catalysed by 2-(all-trans-polyprenyl)phenol 6-hydroxylase (prephenate) UbiV: CFBP4996_23265.
(5) 2-Polyprenyl-6-hydroxyphenol <=> 2-Polyprenyl-6-methoxyphenol. Reaction R08769 (ubiG), as in step 5 of module M00117.
(6) 2-Polyprenyl-6-methoxyphenol <=> 2-Methoxy-6-all-trans-polyprenyl-1,4-benzoquinol. 2-Polyprenyl-6-methoxyphenol + Prephenate + Acceptor <=> 2-Methoxy-6-all-trans-polyprenyl-1,4-benzoquinol + Phenylpyruvate + CO2 + Reduced acceptor (R13440, EC 1.97.1.15). Catalysed by 2-(all-trans-polyprenyl)phenol 6-hydroxylase (prephenate) UbiV: CFBP4996_23265.
(7) 2-Methoxy-6-all-trans-polyprenyl-1,4-benzoquinol <=> 5-Methoxy-2-methyl-3-(all-trans-polyprenyl)benzene-1,4-diol. Reaction R09737 (ubiE), as in step 7 of module M00117.
(8) 5-Methoxy-2-methyl-3-(all-trans-polyprenyl)benzene-1,4-diol <=> 3-Demethylubiquinol. 5-Methoxy-2-methyl-3-(all-trans-polyprenyl)benzene-1,4-diol + Prephenate + Acceptor <=> 3-Demethylubiquinol + Phenylpyruvate + CO2 + Reduced acceptor (R13441, EC 1.97.1.15). Catalysed by 2-(all-trans-polyprenyl)phenol 6-hydroxylase (prephenate) UbiV: CFBP4996_23265.
(9) 3-Demethylubiquinol <=> Ubiquinol. Reaction R12657 (ubiG), as in step 9 of module M00117.

Siroheme biosynthesis, glutamyl-tRNA => siroheme (module M00846, partly present):
(1) L-Glutamyl-tRNA(Glu) <=> (S)-4-Amino-5-oxopentanoate. Reaction R04109. No gene is listed for this step.
(2) (S)-4-Amino-5-oxopentanoate <=> 5-Aminolevulinate. Reaction R02272. No gene is listed for this step.
(3) 5-Aminolevulinate <=> Porphobilinogen. Reaction R00036 (hemB), as in step 4 of module M00121.
(4) Porphobilinogen <=> Hydroxymethylbilane. Reaction R00084 (hemC), as in step 5 of module M00121.
(5) Hydroxymethylbilane <=> Uroporphyrinogen III. Reaction R03165 (CFBP4996_12080), as in step 6 of module M00121.
(6) Uroporphyrinogen III <=> Precorrin 2. 2 S-Adenosyl-L-methionine + Uroporphyrinogen III <=> 2 S-Adenosyl-L-homocysteine + Precorrin 2 (R03194, EC 2.1.1.107). Catalysed by uroporphyrin-III C-methyltransferase / precorrin-2 dehydrogenase / sirohydrochlorin ferrochelatase: cysG (CFBP4996_05545), cysG (CFBP4996_20050); uroporphyrin-III C-methyltransferase: cobA (CFBP4996_12790).
(7) Precorrin 2 <=> Sirohydrochlorin. Precorrin 2 + NAD+ <=> Sirohydrochlorin + NADH + H+ (R03947, EC 1.3.1.76). Catalysed by uroporphyrin-III C-methyltransferase / precorrin-2 dehydrogenase / sirohydrochlorin ferrochelatase: cysG.
(8) Sirohydrochlorin <=> Siroheme. Siroheme + 2 H+ <=> Fe2+ + Sirohydrochlorin (R02864, EC 4.99.1.4). Catalysed by uroporphyrin-III C-methyltransferase / precorrin-2 dehydrogenase / sirohydrochlorin ferrochelatase: cysG.

Staphyloferrin B biosynthesis, L-serine => staphyloferrin B (module M00875, partly present):
(1) L-Serine <=> O-Phospho-L-serine. Reaction R12344. No gene is listed for this step.
(2) O-Phospho-L-serine <=> N-[(2S)-2-Amino-2-carboxyethyl]-L-glutamate. O-Phospho-L-serine + L-Glutamate <=> N-[(2S)-2-Amino-2-carboxyethyl]-L-glutamate + Orthophosphate (R11705, EC 2.5.1.140). Catalysed by N-(2-amino-2-carboxyethyl)-L-glutamate synthase: sbnA (CFBP4996_27380).
(3) N-[(2S)-2-Amino-2-carboxyethyl]-L-glutamate <=> L-2,3-Diaminopropanoate. N-[(2S)-2-Amino-2-carboxyethyl]-L-glutamate + NAD+ + H2O <=> 2-Oxoglutarate + L-2,3-Diaminopropanoate + NADH + H+ (R11655, EC 1.5.1.51). Catalysed by N-[(2S)-2-amino-2-carboxyethyl]-L-glutamate dehydrogenase: sbnB (CFBP4996_27385).
